glutaryl-CoA degradation in an organism or community that the file does not name
Subsystem of output_pathwaytools_ec042 (PaulineGHG/aucomana), a genome-scale metabolic model of an organism or community that the file does not name. It holds 3 reactions and 5 genes.

1. acetyl-CoA acetyltransferase (ACETYL-COA-ACETYLTRANSFER-RXN)
   2 acetyl-CoA <-> CoA + acetoacetyl-CoA  (cytosol)
   Genes: (EC042_4223) or (EC042_2465) or (EC042_2582)

2. fatty oxidation complex subunit alpha [includes: enoyl-CoA hydratase; delta(3)-cis-delta(2)-trans-enoyl-CoA isomerase; 3-hydroxyacyl-CoA dehydrogenase; 3 hydroxybutyryl-CoA epimerase] (RXN-11662)
   (S)-3-hydroxybutanoyl-CoA + NAD+ <-> acetoacetyl-CoA + NADH + H+  (cytosol)
   Genes: (EC042_2581) or (EC042_4224)

3. (S)-3-hydroxybutanoyl-CoA dehydrogenase (RXN-11667)
   (S)-3-hydroxybutanoyl-CoA <-> H2O + crotonyl-CoA  (cytosol)
   Genes: EC042_2581